Water-water cycle in an organism or community that the file does not name (part 53 of 206)
Subsystem of Model Exported from COBRA Toolbox (emilpaulitz/PCM), a genome-scale metabolic model of an organism or community that the file does not name. It holds 4779 reactions and 70 genes.

1231. photosystem II, EC 1.10.3.9
   2 H2O, water [chloroplast] + 4 H+, proton [chloroplast] + 4 Photon [chloroplast] + 2 Plastoquinone-9 [chloroplast] + 0.00847227 prot_G00024 [chloroplast] + 0.00585607 prot_G00137 [chloroplast] + 0.00852701 prot_G00232 [chloroplast] + 0.0043989 prot_G00284 [chloroplast] + 0.00411388 prot_G00503 [chloroplast] + 0.00354605 prot_G00579 [chloroplast] + 0.00334461 prot_G00816 [chloroplast] + 0.00747528 prot_G01199 [chloroplast] + 0.0106338 prot_G01365 [chloroplast] + 0.0266649 prot_G01619 [chloroplast] + 0.0170967 prot_G01639 [chloroplast] + 0.0033811 prot_G01722 [chloroplast] + 0.0118793 prot_G01726 [chloroplast] + 0.0144323 prot_P56761 [chloroplast] + 0.00342562 prot_P56779 [chloroplast] + 0.00150243 prot_P56781 [chloroplast] + 0.0025454 prot_P56782 [chloroplast] + 0.00239724 prot_P56790 [chloroplast] + 0.00163125 prot_P60129 [chloroplast] + 0.00139477 prot_P61839 [chloroplast] + 0.00161446 prot_P62095 [chloroplast] + 0.00152104 prot_P62100 [chloroplast] + 0.00138054 prot_P62109 [chloroplast] + 0.00172321 prot_P62113 [chloroplast] => O2, oxygen [chloroplast] + 4 H+, proton [thylakoidLumen] + 2 Plastoquinol-9 [chloroplast]
   Genes: ATTanz_1_CG10040 and ATTanz_1_CG10500 and ATTanz_1_CG10930 and ATTanz_1_CG11460 and ATTanz_1_1G15490 and ATTanz_1_1G42390 and ATTanz_1_1G59910 and ATTanz_1_1G70640 and ATTanz_1_2G14190 and ATTanz_1_2G29960 and ATTanz_1_3G30260 and ATTanz_1_4G14150 and ATTanz_1_5G66040 and AtCg00070 and AtCg00080 and AtCg00220 and AtCg00270 and AtCg00300 and AtCg00550 and AtCg00560 and AtCg00570 and AtCg00580 and AtCg00690 and AtCg00700

1232. photosystem II, EC 1.10.3.9
   2 H2O, water [chloroplast] + 4 H+, proton [chloroplast] + 4 Photon [chloroplast] + 2 Plastoquinone-9 [chloroplast] + 0.00847227 prot_G00024 [chloroplast] + 0.00585607 prot_G00137 [chloroplast] + 0.00852701 prot_G00232 [chloroplast] + 0.0043989 prot_G00284 [chloroplast] + 0.00411388 prot_G00503 [chloroplast] + 0.00354605 prot_G00579 [chloroplast] + 0.00334461 prot_G00816 [chloroplast] + 0.00747528 prot_G01199 [chloroplast] + 0.0106338 prot_G01365 [chloroplast] + 0.0033811 prot_G01568 [chloroplast] + 0.0106965 prot_G01588 [chloroplast] + 0.0170967 prot_G01601 [chloroplast] + 0.0266649 prot_G01696 [chloroplast] + 0.0144323 prot_P56761 [chloroplast] + 0.00342562 prot_P56779 [chloroplast] + 0.00150243 prot_P56781 [chloroplast] + 0.0025454 prot_P56782 [chloroplast] + 0.00239724 prot_P56790 [chloroplast] + 0.00163125 prot_P60129 [chloroplast] + 0.00139477 prot_P61839 [chloroplast] + 0.00161446 prot_P62095 [chloroplast] + 0.00152104 prot_P62100 [chloroplast] + 0.00138054 prot_P62109 [chloroplast] + 0.00172321 prot_P62113 [chloroplast] => O2, oxygen [chloroplast] + 4 H+, proton [thylakoidLumen] + 2 Plastoquinol-9 [chloroplast]
   Genes: ATTanz_1_CG10360 and ATTanz_1_CG10590 and ATTanz_1_CG10940 and ATTanz_1_CG11030 and ATTanz_1_1G15490 and ATTanz_1_1G42390 and ATTanz_1_1G59910 and ATTanz_1_1G70640 and ATTanz_1_2G14190 and ATTanz_1_2G29960 and ATTanz_1_3G30260 and ATTanz_1_4G14150 and ATTanz_1_5G66040 and AtCg00070 and AtCg00080 and AtCg00220 and AtCg00270 and AtCg00300 and AtCg00550 and AtCg00560 and AtCg00570 and AtCg00580 and AtCg00690 and AtCg00700

1233. photosystem II, EC 1.10.3.9
   2 H2O, water [chloroplast] + 4 H+, proton [chloroplast] + 4 Photon [chloroplast] + 2 Plastoquinone-9 [chloroplast] + 0.00847227 prot_G00024 [chloroplast] + 0.00585607 prot_G00137 [chloroplast] + 0.00852701 prot_G00232 [chloroplast] + 0.0043989 prot_G00284 [chloroplast] + 0.00411388 prot_G00503 [chloroplast] + 0.00354605 prot_G00579 [chloroplast] + 0.00334461 prot_G00816 [chloroplast] + 0.00747528 prot_G01199 [chloroplast] + 0.0106338 prot_G01365 [chloroplast] + 0.0106965 prot_G01588 [chloroplast] + 0.0033811 prot_G01636 [chloroplast] + 0.0170967 prot_G01639 [chloroplast] + 0.0266649 prot_G01696 [chloroplast] + 0.0144323 prot_P56761 [chloroplast] + 0.00342562 prot_P56779 [chloroplast] + 0.00150243 prot_P56781 [chloroplast] + 0.0025454 prot_P56782 [chloroplast] + 0.00239724 prot_P56790 [chloroplast] + 0.00163125 prot_P60129 [chloroplast] + 0.00139477 prot_P61839 [chloroplast] + 0.00161446 prot_P62095 [chloroplast] + 0.00152104 prot_P62100 [chloroplast] + 0.00138054 prot_P62109 [chloroplast] + 0.00172321 prot_P62113 [chloroplast] => O2, oxygen [chloroplast] + 4 H+, proton [thylakoidLumen] + 2 Plastoquinol-9 [chloroplast]
   Genes: ATTanz_1_CG10360 and ATTanz_1_CG10590 and ATTanz_1_CG10930 and ATTanz_1_CG11040 and ATTanz_1_1G15490 and ATTanz_1_1G42390 and ATTanz_1_1G59910 and ATTanz_1_1G70640 and ATTanz_1_2G14190 and ATTanz_1_2G29960 and ATTanz_1_3G30260 and ATTanz_1_4G14150 and ATTanz_1_5G66040 and AtCg00070 and AtCg00080 and AtCg00220 and AtCg00270 and AtCg00300 and AtCg00550 and AtCg00560 and AtCg00570 and AtCg00580 and AtCg00690 and AtCg00700

1234. photosystem II, EC 1.10.3.9
   2 H2O, water [chloroplast] + 4 H+, proton [chloroplast] + 4 Photon [chloroplast] + 2 Plastoquinone-9 [chloroplast] + 0.00847227 prot_G00024 [chloroplast] + 0.00585607 prot_G00137 [chloroplast] + 0.00852701 prot_G00232 [chloroplast] + 0.0043989 prot_G00284 [chloroplast] + 0.00411388 prot_G00503 [chloroplast] + 0.00354605 prot_G00579 [chloroplast] + 0.00334461 prot_G00816 [chloroplast] + 0.00747528 prot_G01199 [chloroplast] + 0.0106338 prot_G01365 [chloroplast] + 0.0118793 prot_G01589 [chloroplast] + 0.0033811 prot_G01636 [chloroplast] + 0.0170967 prot_G01717 [chloroplast] + 0.014829 prot_G01779 [chloroplast] + 0.0144323 prot_P56761 [chloroplast] + 0.00342562 prot_P56779 [chloroplast] + 0.00150243 prot_P56781 [chloroplast] + 0.0025454 prot_P56782 [chloroplast] + 0.00239724 prot_P56790 [chloroplast] + 0.00163125 prot_P60129 [chloroplast] + 0.00139477 prot_P61839 [chloroplast] + 0.00161446 prot_P62095 [chloroplast] + 0.00152104 prot_P62100 [chloroplast] + 0.00138054 prot_P62109 [chloroplast] + 0.00172321 prot_P62113 [chloroplast] => O2, oxygen [chloroplast] + 4 H+, proton [thylakoidLumen] + 2 Plastoquinol-9 [chloroplast]
   Genes: ATTanz_1_CG10300 and ATTanz_1_CG10430 and ATTanz_1_CG11040 and ATTanz_1_CG11150 and ATTanz_1_1G15490 and ATTanz_1_1G42390 and ATTanz_1_1G59910 and ATTanz_1_1G70640 and ATTanz_1_2G14190 and ATTanz_1_2G29960 and ATTanz_1_3G30260 and ATTanz_1_4G14150 and ATTanz_1_5G66040 and AtCg00070 and AtCg00080 and AtCg00220 and AtCg00270 and AtCg00300 and AtCg00550 and AtCg00560 and AtCg00570 and AtCg00580 and AtCg00690 and AtCg00700

1235. photosystem II, EC 1.10.3.9
   2 H2O, water [chloroplast] + 4 H+, proton [chloroplast] + 4 Photon [chloroplast] + 2 Plastoquinone-9 [chloroplast] + 0.00847227 prot_G00024 [chloroplast] + 0.00585607 prot_G00137 [chloroplast] + 0.00852701 prot_G00232 [chloroplast] + 0.0043989 prot_G00284 [chloroplast] + 0.00411388 prot_G00503 [chloroplast] + 0.00354605 prot_G00579 [chloroplast] + 0.00334461 prot_G00816 [chloroplast] + 0.00721216 prot_G01079 [chloroplast] + 0.0106338 prot_G01365 [chloroplast] + 0.0106965 prot_G01588 [chloroplast] + 0.0266649 prot_G01698 [chloroplast] + 0.0033811 prot_G01722 [chloroplast] + 0.0170967 prot_G01731 [chloroplast] + 0.0144323 prot_P56761 [chloroplast] + 0.00342562 prot_P56779 [chloroplast] + 0.00150243 prot_P56781 [chloroplast] + 0.0025454 prot_P56782 [chloroplast] + 0.00239724 prot_P56790 [chloroplast] + 0.00163125 prot_P60129 [chloroplast] + 0.00139477 prot_P61839 [chloroplast] + 0.00161446 prot_P62095 [chloroplast] + 0.00152104 prot_P62100 [chloroplast] + 0.00138054 prot_P62109 [chloroplast] + 0.00172321 prot_P62113 [chloroplast] => O2, oxygen [chloroplast] + 4 H+, proton [thylakoidLumen] + 2 Plastoquinol-9 [chloroplast]
   Genes: ATTanz_1_CG10360 and ATTanz_1_CG10540 and ATTanz_1_CG11450 and ATTanz_1_CG11460 and ATTanz_1_1G15490 and ATTanz_1_1G42390 and ATTanz_1_1G59910 and ATTanz_1_1G70640 and ATTanz_1_2G14190 and ATTanz_1_2G29960 and ATTanz_1_3G30260 and ATTanz_1_4G28350 and ATTanz_1_5G66040 and AtCg00070 and AtCg00080 and AtCg00220 and AtCg00270 and AtCg00300 and AtCg00550 and AtCg00560 and AtCg00570 and AtCg00580 and AtCg00690 and AtCg00700

1236. photosystem II, EC 1.10.3.9
   2 H2O, water [chloroplast] + 4 H+, proton [chloroplast] + 4 Photon [chloroplast] + 2 Plastoquinone-9 [chloroplast] + 0.00847227 prot_G00024 [chloroplast] + 0.00585607 prot_G00137 [chloroplast] + 0.00852701 prot_G00232 [chloroplast] + 0.0043989 prot_G00284 [chloroplast] + 0.00411388 prot_G00503 [chloroplast] + 0.00354605 prot_G00579 [chloroplast] + 0.00334461 prot_G00816 [chloroplast] + 0.00747528 prot_G01199 [chloroplast] + 0.0106338 prot_G01365 [chloroplast] + 0.0118793 prot_G01589 [chloroplast] + 0.0170967 prot_G01601 [chloroplast] + 0.0033811 prot_G01740 [chloroplast] + 0.014829 prot_G01779 [chloroplast] + 0.0144323 prot_P56761 [chloroplast] + 0.00342562 prot_P56779 [chloroplast] + 0.00150243 prot_P56781 [chloroplast] + 0.0025454 prot_P56782 [chloroplast] + 0.00239724 prot_P56790 [chloroplast] + 0.00163125 prot_P60129 [chloroplast] + 0.00139477 prot_P61839 [chloroplast] + 0.00161446 prot_P62095 [chloroplast] + 0.00152104 prot_P62100 [chloroplast] + 0.00138054 prot_P62109 [chloroplast] + 0.00172321 prot_P62113 [chloroplast] => O2, oxygen [chloroplast] + 4 H+, proton [thylakoidLumen] + 2 Plastoquinol-9 [chloroplast]
   Genes: ATTanz_1_CG10300 and ATTanz_1_CG10430 and ATTanz_1_CG11030 and ATTanz_1_CG11160 and ATTanz_1_1G15490 and ATTanz_1_1G42390 and ATTanz_1_1G59910 and ATTanz_1_1G70640 and ATTanz_1_2G14190 and ATTanz_1_2G29960 and ATTanz_1_3G30260 and ATTanz_1_4G14150 and ATTanz_1_5G66040 and AtCg00070 and AtCg00080 and AtCg00220 and AtCg00270 and AtCg00300 and AtCg00550 and AtCg00560 and AtCg00570 and AtCg00580 and AtCg00690 and AtCg00700

1237. photosystem II, EC 1.10.3.9
   2 H2O, water [chloroplast] + 4 H+, proton [chloroplast] + 4 Photon [chloroplast] + 2 Plastoquinone-9 [chloroplast] + 0.00847227 prot_G00024 [chloroplast] + 0.00585607 prot_G00137 [chloroplast] + 0.00852701 prot_G00232 [chloroplast] + 0.0043989 prot_G00284 [chloroplast] + 0.00411388 prot_G00503 [chloroplast] + 0.00354605 prot_G00579 [chloroplast] + 0.00334461 prot_G00816 [chloroplast] + 0.00747528 prot_G01199 [chloroplast] + 0.0106338 prot_G01365 [chloroplast] + 0.0033811 prot_G01568 [chloroplast] + 0.0118793 prot_G01589 [chloroplast] + 0.0170967 prot_G01673 [chloroplast] + 0.014829 prot_G01779 [chloroplast] + 0.0144323 prot_P56761 [chloroplast] + 0.00342562 prot_P56779 [chloroplast] + 0.00150243 prot_P56781 [chloroplast] + 0.0025454 prot_P56782 [chloroplast] + 0.00239724 prot_P56790 [chloroplast] + 0.00163125 prot_P60129 [chloroplast] + 0.00139477 prot_P61839 [chloroplast] + 0.00161446 prot_P62095 [chloroplast] + 0.00152104 prot_P62100 [chloroplast] + 0.00138054 prot_P62109 [chloroplast] + 0.00172321 prot_P62113 [chloroplast] => O2, oxygen [chloroplast] + 4 H+, proton [thylakoidLumen] + 2 Plastoquinol-9 [chloroplast]
   Genes: ATTanz_1_CG10300 and ATTanz_1_CG10430 and ATTanz_1_CG10940 and ATTanz_1_CG11250 and ATTanz_1_1G15490 and ATTanz_1_1G42390 and ATTanz_1_1G59910 and ATTanz_1_1G70640 and ATTanz_1_2G14190 and ATTanz_1_2G29960 and ATTanz_1_3G30260 and ATTanz_1_4G14150 and ATTanz_1_5G66040 and AtCg00070 and AtCg00080 and AtCg00220 and AtCg00270 and AtCg00300 and AtCg00550 and AtCg00560 and AtCg00570 and AtCg00580 and AtCg00690 and AtCg00700

1238. photosystem II, EC 1.10.3.9
   2 H2O, water [chloroplast] + 4 H+, proton [chloroplast] + 4 Photon [chloroplast] + 2 Plastoquinone-9 [chloroplast] + 0.00847227 prot_G00024 [chloroplast] + 0.00585607 prot_G00137 [chloroplast] + 0.00852701 prot_G00232 [chloroplast] + 0.0043989 prot_G00284 [chloroplast] + 0.00411388 prot_G00503 [chloroplast] + 0.00354605 prot_G00579 [chloroplast] + 0.00334461 prot_G00816 [chloroplast] + 0.00747528 prot_G01199 [chloroplast] + 0.0106338 prot_G01365 [chloroplast] + 0.0118793 prot_G01589 [chloroplast] + 0.0170967 prot_G01639 [chloroplast] + 0.0033811 prot_G01664 [chloroplast] + 0.014829 prot_G01779 [chloroplast] + 0.0144323 prot_P56761 [chloroplast] + 0.00342562 prot_P56779 [chloroplast] + 0.00150243 prot_P56781 [chloroplast] + 0.0025454 prot_P56782 [chloroplast] + 0.00239724 prot_P56790 [chloroplast] + 0.00163125 prot_P60129 [chloroplast] + 0.00139477 prot_P61839 [chloroplast] + 0.00161446 prot_P62095 [chloroplast] + 0.00152104 prot_P62100 [chloroplast] + 0.00138054 prot_P62109 [chloroplast] + 0.00172321 prot_P62113 [chloroplast] => O2, oxygen [chloroplast] + 4 H+, proton [thylakoidLumen] + 2 Plastoquinol-9 [chloroplast]
   Genes: ATTanz_1_CG10300 and ATTanz_1_CG10430 and ATTanz_1_CG10930 and ATTanz_1_CG11260 and ATTanz_1_1G15490 and ATTanz_1_1G42390 and ATTanz_1_1G59910 and ATTanz_1_1G70640 and ATTanz_1_2G14190 and ATTanz_1_2G29960 and ATTanz_1_3G30260 and ATTanz_1_4G14150 and ATTanz_1_5G66040 and AtCg00070 and AtCg00080 and AtCg00220 and AtCg00270 and AtCg00300 and AtCg00550 and AtCg00560 and AtCg00570 and AtCg00580 and AtCg00690 and AtCg00700

1239. photosystem II, EC 1.10.3.9
   2 H2O, water [chloroplast] + 4 H+, proton [chloroplast] + 4 Photon [chloroplast] + 2 Plastoquinone-9 [chloroplast] + 0.00847227 prot_G00024 [chloroplast] + 0.00585607 prot_G00137 [chloroplast] + 0.00852701 prot_G00232 [chloroplast] + 0.0043989 prot_G00284 [chloroplast] + 0.00411388 prot_G00503 [chloroplast] + 0.00354605 prot_G00579 [chloroplast] + 0.00334461 prot_G00816 [chloroplast] + 0.00747528 prot_G01199 [chloroplast] + 0.0106338 prot_G01365 [chloroplast] + 0.0162694 prot_G01576 [chloroplast] + 0.0118793 prot_G01589 [chloroplast] + 0.0033811 prot_G01722 [chloroplast] + 0.014829 prot_G01779 [chloroplast] + 0.0144323 prot_P56761 [chloroplast] + 0.00342562 prot_P56779 [chloroplast] + 0.00150243 prot_P56781 [chloroplast] + 0.0025454 prot_P56782 [chloroplast] + 0.00239724 prot_P56790 [chloroplast] + 0.00163125 prot_P60129 [chloroplast] + 0.00139477 prot_P61839 [chloroplast] + 0.00161446 prot_P62095 [chloroplast] + 0.00152104 prot_P62100 [chloroplast] + 0.00138054 prot_P62109 [chloroplast] + 0.00172321 prot_P62113 [chloroplast] => O2, oxygen [chloroplast] + 4 H+, proton [thylakoidLumen] + 2 Plastoquinol-9 [chloroplast]
   Genes: ATTanz_1_CG10300 and ATTanz_1_CG10430 and ATTanz_1_CG10730 and ATTanz_1_CG11460 and ATTanz_1_1G15490 and ATTanz_1_1G42390 and ATTanz_1_1G59910 and ATTanz_1_1G70640 and ATTanz_1_2G14190 and ATTanz_1_2G29960 and ATTanz_1_3G30260 and ATTanz_1_4G14150 and ATTanz_1_5G66040 and AtCg00070 and AtCg00080 and AtCg00220 and AtCg00270 and AtCg00300 and AtCg00550 and AtCg00560 and AtCg00570 and AtCg00580 and AtCg00690 and AtCg00700

1240. photosystem II, EC 1.10.3.9
   2 H2O, water [chloroplast] + 4 H+, proton [chloroplast] + 4 Photon [chloroplast] + 2 Plastoquinone-9 [chloroplast] + 0.00847227 prot_G00024 [chloroplast] + 0.00585607 prot_G00137 [chloroplast] + 0.00852701 prot_G00232 [chloroplast] + 0.0043989 prot_G00284 [chloroplast] + 0.00411388 prot_G00503 [chloroplast] + 0.00354605 prot_G00579 [chloroplast] + 0.00334461 prot_G00816 [chloroplast] + 0.00747528 prot_G01199 [chloroplast] + 0.0106338 prot_G01365 [chloroplast] + 0.0033811 prot_G01636 [chloroplast] + 0.0266649 prot_G01698 [chloroplast] + 0.0118793 prot_G01706 [chloroplast] + 0.0170967 prot_G01717 [chloroplast] + 0.0144323 prot_P56761 [chloroplast] + 0.00342562 prot_P56779 [chloroplast] + 0.00150243 prot_P56781 [chloroplast] + 0.0025454 prot_P56782 [chloroplast] + 0.00239724 prot_P56790 [chloroplast] + 0.00163125 prot_P60129 [chloroplast] + 0.00139477 prot_P61839 [chloroplast] + 0.00161446 prot_P62095 [chloroplast] + 0.00152104 prot_P62100 [chloroplast] + 0.00138054 prot_P62109 [chloroplast] + 0.00172321 prot_P62113 [chloroplast] => O2, oxygen [chloroplast] + 4 H+, proton [thylakoidLumen] + 2 Plastoquinol-9 [chloroplast]
   Genes: ATTanz_1_CG10190 and ATTanz_1_CG10540 and ATTanz_1_CG11040 and ATTanz_1_CG11150 and ATTanz_1_1G15490 and ATTanz_1_1G42390 and ATTanz_1_1G59910 and ATTanz_1_1G70640 and ATTanz_1_2G14190 and ATTanz_1_2G29960 and ATTanz_1_3G30260 and ATTanz_1_4G14150 and ATTanz_1_5G66040 and AtCg00070 and AtCg00080 and AtCg00220 and AtCg00270 and AtCg00300 and AtCg00550 and AtCg00560 and AtCg00570 and AtCg00580 and AtCg00690 and AtCg00700

1241. photosystem II, EC 1.10.3.9
   2 H2O, water [chloroplast] + 4 H+, proton [chloroplast] + 4 Photon [chloroplast] + 2 Plastoquinone-9 [chloroplast] + 0.00847227 prot_G00024 [chloroplast] + 0.00585607 prot_G00137 [chloroplast] + 0.00852701 prot_G00232 [chloroplast] + 0.0043989 prot_G00284 [chloroplast] + 0.00411388 prot_G00503 [chloroplast] + 0.00354605 prot_G00579 [chloroplast] + 0.00334461 prot_G00816 [chloroplast] + 0.00747528 prot_G01199 [chloroplast] + 0.0106338 prot_G01365 [chloroplast] + 0.0170967 prot_G01601 [chloroplast] + 0.0266649 prot_G01698 [chloroplast] + 0.0118793 prot_G01706 [chloroplast] + 0.0033811 prot_G01740 [chloroplast] + 0.0144323 prot_P56761 [chloroplast] + 0.00342562 prot_P56779 [chloroplast] + 0.00150243 prot_P56781 [chloroplast] + 0.0025454 prot_P56782 [chloroplast] + 0.00239724 prot_P56790 [chloroplast] + 0.00163125 prot_P60129 [chloroplast] + 0.00139477 prot_P61839 [chloroplast] + 0.00161446 prot_P62095 [chloroplast] + 0.00152104 prot_P62100 [chloroplast] + 0.00138054 prot_P62109 [chloroplast] + 0.00172321 prot_P62113 [chloroplast] => O2, oxygen [chloroplast] + 4 H+, proton [thylakoidLumen] + 2 Plastoquinol-9 [chloroplast]
   Genes: ATTanz_1_CG10190 and ATTanz_1_CG10540 and ATTanz_1_CG11030 and ATTanz_1_CG11160 and ATTanz_1_1G15490 and ATTanz_1_1G42390 and ATTanz_1_1G59910 and ATTanz_1_1G70640 and ATTanz_1_2G14190 and ATTanz_1_2G29960 and ATTanz_1_3G30260 and ATTanz_1_4G14150 and ATTanz_1_5G66040 and AtCg00070 and AtCg00080 and AtCg00220 and AtCg00270 and AtCg00300 and AtCg00550 and AtCg00560 and AtCg00570 and AtCg00580 and AtCg00690 and AtCg00700

1242. photosystem II, EC 1.10.3.9
   2 H2O, water [chloroplast] + 4 H+, proton [chloroplast] + 4 Photon [chloroplast] + 2 Plastoquinone-9 [chloroplast] + 0.00847227 prot_G00024 [chloroplast] + 0.00585607 prot_G00137 [chloroplast] + 0.00852701 prot_G00232 [chloroplast] + 0.0043989 prot_G00284 [chloroplast] + 0.00411388 prot_G00503 [chloroplast] + 0.00354605 prot_G00579 [chloroplast] + 0.00334461 prot_G00816 [chloroplast] + 0.00747528 prot_G01199 [chloroplast] + 0.0106338 prot_G01365 [chloroplast] + 0.0033811 prot_G01568 [chloroplast] + 0.0170967 prot_G01673 [chloroplast] + 0.0266649 prot_G01698 [chloroplast] + 0.0118793 prot_G01706 [chloroplast] + 0.0144323 prot_P56761 [chloroplast] + 0.00342562 prot_P56779 [chloroplast] + 0.00150243 prot_P56781 [chloroplast] + 0.0025454 prot_P56782 [chloroplast] + 0.00239724 prot_P56790 [chloroplast] + 0.00163125 prot_P60129 [chloroplast] + 0.00139477 prot_P61839 [chloroplast] + 0.00161446 prot_P62095 [chloroplast] + 0.00152104 prot_P62100 [chloroplast] + 0.00138054 prot_P62109 [chloroplast] + 0.00172321 prot_P62113 [chloroplast] => O2, oxygen [chloroplast] + 4 H+, proton [thylakoidLumen] + 2 Plastoquinol-9 [chloroplast]
   Genes: ATTanz_1_CG10190 and ATTanz_1_CG10540 and ATTanz_1_CG10940 and ATTanz_1_CG11250 and ATTanz_1_1G15490 and ATTanz_1_1G42390 and ATTanz_1_1G59910 and ATTanz_1_1G70640 and ATTanz_1_2G14190 and ATTanz_1_2G29960 and ATTanz_1_3G30260 and ATTanz_1_4G14150 and ATTanz_1_5G66040 and AtCg00070 and AtCg00080 and AtCg00220 and AtCg00270 and AtCg00300 and AtCg00550 and AtCg00560 and AtCg00570 and AtCg00580 and AtCg00690 and AtCg00700

1243. photosystem II, EC 1.10.3.9
   2 H2O, water [chloroplast] + 4 H+, proton [chloroplast] + 4 Photon [chloroplast] + 2 Plastoquinone-9 [chloroplast] + 0.00847227 prot_G00024 [chloroplast] + 0.00585607 prot_G00137 [chloroplast] + 0.00852701 prot_G00232 [chloroplast] + 0.0043989 prot_G00284 [chloroplast] + 0.00411388 prot_G00503 [chloroplast] + 0.00354605 prot_G00579 [chloroplast] + 0.00334461 prot_G00816 [chloroplast] + 0.00747528 prot_G01199 [chloroplast] + 0.0106338 prot_G01365 [chloroplast] + 0.0170967 prot_G01639 [chloroplast] + 0.0033811 prot_G01664 [chloroplast] + 0.0266649 prot_G01698 [chloroplast] + 0.0118793 prot_G01706 [chloroplast] + 0.0144323 prot_P56761 [chloroplast] + 0.00342562 prot_P56779 [chloroplast] + 0.00150243 prot_P56781 [chloroplast] + 0.0025454 prot_P56782 [chloroplast] + 0.00239724 prot_P56790 [chloroplast] + 0.00163125 prot_P60129 [chloroplast] + 0.00139477 prot_P61839 [chloroplast] + 0.00161446 prot_P62095 [chloroplast] + 0.00152104 prot_P62100 [chloroplast] + 0.00138054 prot_P62109 [chloroplast] + 0.00172321 prot_P62113 [chloroplast] => O2, oxygen [chloroplast] + 4 H+, proton [thylakoidLumen] + 2 Plastoquinol-9 [chloroplast]
   Genes: ATTanz_1_CG10190 and ATTanz_1_CG10540 and ATTanz_1_CG10930 and ATTanz_1_CG11260 and ATTanz_1_1G15490 and ATTanz_1_1G42390 and ATTanz_1_1G59910 and ATTanz_1_1G70640 and ATTanz_1_2G14190 and ATTanz_1_2G29960 and ATTanz_1_3G30260 and ATTanz_1_4G14150 and ATTanz_1_5G66040 and AtCg00070 and AtCg00080 and AtCg00220 and AtCg00270 and AtCg00300 and AtCg00550 and AtCg00560 and AtCg00570 and AtCg00580 and AtCg00690 and AtCg00700

1244. photosystem II, EC 1.10.3.9
   2 H2O, water [chloroplast] + 4 H+, proton [chloroplast] + 4 Photon [chloroplast] + 2 Plastoquinone-9 [chloroplast] + 0.00847227 prot_G00024 [chloroplast] + 0.00585607 prot_G00137 [chloroplast] + 0.00852701 prot_G00232 [chloroplast] + 0.0043989 prot_G00284 [chloroplast] + 0.00411388 prot_G00503 [chloroplast] + 0.00354605 prot_G00579 [chloroplast] + 0.00334461 prot_G00816 [chloroplast] + 0.00747528 prot_G01199 [chloroplast] + 0.0106338 prot_G01365 [chloroplast] + 0.0162694 prot_G01576 [chloroplast] + 0.0266649 prot_G01698 [chloroplast] + 0.0118793 prot_G01706 [chloroplast] + 0.0033811 prot_G01722 [chloroplast] + 0.0144323 prot_P56761 [chloroplast] + 0.00342562 prot_P56779 [chloroplast] + 0.00150243 prot_P56781 [chloroplast] + 0.0025454 prot_P56782 [chloroplast] + 0.00239724 prot_P56790 [chloroplast] + 0.00163125 prot_P60129 [chloroplast] + 0.00139477 prot_P61839 [chloroplast] + 0.00161446 prot_P62095 [chloroplast] + 0.00152104 prot_P62100 [chloroplast] + 0.00138054 prot_P62109 [chloroplast] + 0.00172321 prot_P62113 [chloroplast] => O2, oxygen [chloroplast] + 4 H+, proton [thylakoidLumen] + 2 Plastoquinol-9 [chloroplast]
   Genes: ATTanz_1_CG10190 and ATTanz_1_CG10540 and ATTanz_1_CG10730 and ATTanz_1_CG11460 and ATTanz_1_1G15490 and ATTanz_1_1G42390 and ATTanz_1_1G59910 and ATTanz_1_1G70640 and ATTanz_1_2G14190 and ATTanz_1_2G29960 and ATTanz_1_3G30260 and ATTanz_1_4G14150 and ATTanz_1_5G66040 and AtCg00070 and AtCg00080 and AtCg00220 and AtCg00270 and AtCg00300 and AtCg00550 and AtCg00560 and AtCg00570 and AtCg00580 and AtCg00690 and AtCg00700

1245. photosystem II, EC 1.10.3.9
   2 H2O, water [chloroplast] + 4 H+, proton [chloroplast] + 4 Photon [chloroplast] + 2 Plastoquinone-9 [chloroplast] + 0.00847227 prot_G00024 [chloroplast] + 0.00585607 prot_G00137 [chloroplast] + 0.00852701 prot_G00232 [chloroplast] + 0.0043989 prot_G00284 [chloroplast] + 0.00411388 prot_G00503 [chloroplast] + 0.00354605 prot_G00579 [chloroplast] + 0.00334461 prot_G00816 [chloroplast] + 0.00747528 prot_G01199 [chloroplast] + 0.0106338 prot_G01365 [chloroplast] + 0.0162694 prot_G01576 [chloroplast] + 0.0033811 prot_G01684 [chloroplast] + 0.0118793 prot_G01706 [chloroplast] + 0.014829 prot_G01779 [chloroplast] + 0.0144323 prot_P56761 [chloroplast] + 0.00342562 prot_P56779 [chloroplast] + 0.00150243 prot_P56781 [chloroplast] + 0.0025454 prot_P56782 [chloroplast] + 0.00239724 prot_P56790 [chloroplast] + 0.00163125 prot_P60129 [chloroplast] + 0.00139477 prot_P61839 [chloroplast] + 0.00161446 prot_P62095 [chloroplast] + 0.00152104 prot_P62100 [chloroplast] + 0.00138054 prot_P62109 [chloroplast] + 0.00172321 prot_P62113 [chloroplast] => O2, oxygen [chloroplast] + 4 H+, proton [thylakoidLumen] + 2 Plastoquinol-9 [chloroplast]
   Genes: ATTanz_1_CG10190 and ATTanz_1_CG10430 and ATTanz_1_CG10730 and ATTanz_1_CG11570 and ATTanz_1_1G15490 and ATTanz_1_1G42390 and ATTanz_1_1G59910 and ATTanz_1_1G70640 and ATTanz_1_2G14190 and ATTanz_1_2G29960 and ATTanz_1_3G30260 and ATTanz_1_4G14150 and ATTanz_1_5G66040 and AtCg00070 and AtCg00080 and AtCg00220 and AtCg00270 and AtCg00300 and AtCg00550 and AtCg00560 and AtCg00570 and AtCg00580 and AtCg00690 and AtCg00700

1246. photosystem II, EC 1.10.3.9
   2 H2O, water [chloroplast] + 4 H+, proton [chloroplast] + 4 Photon [chloroplast] + 2 Plastoquinone-9 [chloroplast] + 0.00847227 prot_G00024 [chloroplast] + 0.00585607 prot_G00137 [chloroplast] + 0.00852701 prot_G00232 [chloroplast] + 0.0043989 prot_G00284 [chloroplast] + 0.00411388 prot_G00503 [chloroplast] + 0.00354605 prot_G00579 [chloroplast] + 0.00334461 prot_G00816 [chloroplast] + 0.00721216 prot_G01079 [chloroplast] + 0.0106338 prot_G01365 [chloroplast] + 0.0106965 prot_G01588 [chloroplast] + 0.0033811 prot_G01684 [chloroplast] + 0.0170967 prot_G01731 [chloroplast] + 0.014829 prot_G01779 [chloroplast] + 0.0144323 prot_P56761 [chloroplast] + 0.00342562 prot_P56779 [chloroplast] + 0.00150243 prot_P56781 [chloroplast] + 0.0025454 prot_P56782 [chloroplast] + 0.00239724 prot_P56790 [chloroplast] + 0.00163125 prot_P60129 [chloroplast] + 0.00139477 prot_P61839 [chloroplast] + 0.00161446 prot_P62095 [chloroplast] + 0.00152104 prot_P62100 [chloroplast] + 0.00138054 prot_P62109 [chloroplast] + 0.00172321 prot_P62113 [chloroplast] => O2, oxygen [chloroplast] + 4 H+, proton [thylakoidLumen] + 2 Plastoquinol-9 [chloroplast]
   Genes: ATTanz_1_CG10360 and ATTanz_1_CG10430 and ATTanz_1_CG11450 and ATTanz_1_CG11570 and ATTanz_1_1G15490 and ATTanz_1_1G42390 and ATTanz_1_1G59910 and ATTanz_1_1G70640 and ATTanz_1_2G14190 and ATTanz_1_2G29960 and ATTanz_1_3G30260 and ATTanz_1_4G28350 and ATTanz_1_5G66040 and AtCg00070 and AtCg00080 and AtCg00220 and AtCg00270 and AtCg00300 and AtCg00550 and AtCg00560 and AtCg00570 and AtCg00580 and AtCg00690 and AtCg00700

1247. photosystem II, EC 1.10.3.9
   2 H2O, water [chloroplast] + 4 H+, proton [chloroplast] + 4 Photon [chloroplast] + 2 Plastoquinone-9 [chloroplast] + 0.00847227 prot_G00024 [chloroplast] + 0.00585607 prot_G00137 [chloroplast] + 0.00852701 prot_G00232 [chloroplast] + 0.0043989 prot_G00284 [chloroplast] + 0.00411388 prot_G00503 [chloroplast] + 0.00354605 prot_G00579 [chloroplast] + 0.00334461 prot_G00816 [chloroplast] + 0.00747528 prot_G01199 [chloroplast] + 0.0106338 prot_G01365 [chloroplast] + 0.0118793 prot_G01575 [chloroplast] + 0.0266649 prot_G01619 [chloroplast] + 0.0170967 prot_G01717 [chloroplast] + 0.0033811 prot_G01740 [chloroplast] + 0.0144323 prot_P56761 [chloroplast] + 0.00342562 prot_P56779 [chloroplast] + 0.00150243 prot_P56781 [chloroplast] + 0.0025454 prot_P56782 [chloroplast] + 0.00239724 prot_P56790 [chloroplast] + 0.00163125 prot_P60129 [chloroplast] + 0.00139477 prot_P61839 [chloroplast] + 0.00161446 prot_P62095 [chloroplast] + 0.00152104 prot_P62100 [chloroplast] + 0.00138054 prot_P62109 [chloroplast] + 0.00172321 prot_P62113 [chloroplast] => O2, oxygen [chloroplast] + 4 H+, proton [thylakoidLumen] + 2 Plastoquinol-9 [chloroplast]
   Genes: ATTanz_1_CG10110 and ATTanz_1_CG10500 and ATTanz_1_CG11150 and ATTanz_1_CG11160 and ATTanz_1_1G15490 and ATTanz_1_1G42390 and ATTanz_1_1G59910 and ATTanz_1_1G70640 and ATTanz_1_2G14190 and ATTanz_1_2G29960 and ATTanz_1_3G30260 and ATTanz_1_4G14150 and ATTanz_1_5G66040 and AtCg00070 and AtCg00080 and AtCg00220 and AtCg00270 and AtCg00300 and AtCg00550 and AtCg00560 and AtCg00570 and AtCg00580 and AtCg00690 and AtCg00700

1248. photosystem II, EC 1.10.3.9
   2 H2O, water [chloroplast] + 4 H+, proton [chloroplast] + 4 Photon [chloroplast] + 2 Plastoquinone-9 [chloroplast] + 0.00847227 prot_G00024 [chloroplast] + 0.00585607 prot_G00137 [chloroplast] + 0.00852701 prot_G00232 [chloroplast] + 0.0043989 prot_G00284 [chloroplast] + 0.00411388 prot_G00503 [chloroplast] + 0.00354605 prot_G00579 [chloroplast] + 0.00334461 prot_G00816 [chloroplast] + 0.00747528 prot_G01199 [chloroplast] + 0.0106338 prot_G01365 [chloroplast] + 0.0033811 prot_G01636 [chloroplast] + 0.0170967 prot_G01673 [chloroplast] + 0.0266649 prot_G01696 [chloroplast] + 0.0118793 prot_G01726 [chloroplast] + 0.0144323 prot_P56761 [chloroplast] + 0.00342562 prot_P56779 [chloroplast] + 0.00150243 prot_P56781 [chloroplast] + 0.0025454 prot_P56782 [chloroplast] + 0.00239724 prot_P56790 [chloroplast] + 0.00163125 prot_P60129 [chloroplast] + 0.00139477 prot_P61839 [chloroplast] + 0.00161446 prot_P62095 [chloroplast] + 0.00152104 prot_P62100 [chloroplast] + 0.00138054 prot_P62109 [chloroplast] + 0.00172321 prot_P62113 [chloroplast] => O2, oxygen [chloroplast] + 4 H+, proton [thylakoidLumen] + 2 Plastoquinol-9 [chloroplast]
   Genes: ATTanz_1_CG10040 and ATTanz_1_CG10590 and ATTanz_1_CG11040 and ATTanz_1_CG11250 and ATTanz_1_1G15490 and ATTanz_1_1G42390 and ATTanz_1_1G59910 and ATTanz_1_1G70640 and ATTanz_1_2G14190 and ATTanz_1_2G29960 and ATTanz_1_3G30260 and ATTanz_1_4G14150 and ATTanz_1_5G66040 and AtCg00070 and AtCg00080 and AtCg00220 and AtCg00270 and AtCg00300 and AtCg00550 and AtCg00560 and AtCg00570 and AtCg00580 and AtCg00690 and AtCg00700

1249. photosystem II, EC 1.10.3.9
   2 H2O, water [chloroplast] + 4 H+, proton [chloroplast] + 4 Photon [chloroplast] + 2 Plastoquinone-9 [chloroplast] + 0.00847227 prot_G00024 [chloroplast] + 0.00585607 prot_G00137 [chloroplast] + 0.00852701 prot_G00232 [chloroplast] + 0.0043989 prot_G00284 [chloroplast] + 0.00411388 prot_G00503 [chloroplast] + 0.00354605 prot_G00579 [chloroplast] + 0.00334461 prot_G00816 [chloroplast] + 0.00747528 prot_G01199 [chloroplast] + 0.0106338 prot_G01365 [chloroplast] + 0.0170967 prot_G01601 [chloroplast] + 0.0033811 prot_G01664 [chloroplast] + 0.0266649 prot_G01696 [chloroplast] + 0.0118793 prot_G01726 [chloroplast] + 0.0144323 prot_P56761 [chloroplast] + 0.00342562 prot_P56779 [chloroplast] + 0.00150243 prot_P56781 [chloroplast] + 0.0025454 prot_P56782 [chloroplast] + 0.00239724 prot_P56790 [chloroplast] + 0.00163125 prot_P60129 [chloroplast] + 0.00139477 prot_P61839 [chloroplast] + 0.00161446 prot_P62095 [chloroplast] + 0.00152104 prot_P62100 [chloroplast] + 0.00138054 prot_P62109 [chloroplast] + 0.00172321 prot_P62113 [chloroplast] => O2, oxygen [chloroplast] + 4 H+, proton [thylakoidLumen] + 2 Plastoquinol-9 [chloroplast]
   Genes: ATTanz_1_CG10040 and ATTanz_1_CG10590 and ATTanz_1_CG11030 and ATTanz_1_CG11260 and ATTanz_1_1G15490 and ATTanz_1_1G42390 and ATTanz_1_1G59910 and ATTanz_1_1G70640 and ATTanz_1_2G14190 and ATTanz_1_2G29960 and ATTanz_1_3G30260 and ATTanz_1_4G14150 and ATTanz_1_5G66040 and AtCg00070 and AtCg00080 and AtCg00220 and AtCg00270 and AtCg00300 and AtCg00550 and AtCg00560 and AtCg00570 and AtCg00580 and AtCg00690 and AtCg00700

1250. photosystem II, EC 1.10.3.9
   2 H2O, water [chloroplast] + 4 H+, proton [chloroplast] + 4 Photon [chloroplast] + 2 Plastoquinone-9 [chloroplast] + 0.00847227 prot_G00024 [chloroplast] + 0.00585607 prot_G00137 [chloroplast] + 0.00852701 prot_G00232 [chloroplast] + 0.0043989 prot_G00284 [chloroplast] + 0.00411388 prot_G00503 [chloroplast] + 0.00354605 prot_G00579 [chloroplast] + 0.00334461 prot_G00816 [chloroplast] + 0.00747528 prot_G01199 [chloroplast] + 0.0106338 prot_G01365 [chloroplast] + 0.0033811 prot_G01568 [chloroplast] + 0.0266649 prot_G01696 [chloroplast] + 0.0118793 prot_G01726 [chloroplast] + 0.0167511 prot_G01767 [chloroplast] + 0.0144323 prot_P56761 [chloroplast] + 0.00342562 prot_P56779 [chloroplast] + 0.00150243 prot_P56781 [chloroplast] + 0.0025454 prot_P56782 [chloroplast] + 0.00239724 prot_P56790 [chloroplast] + 0.00163125 prot_P60129 [chloroplast] + 0.00139477 prot_P61839 [chloroplast] + 0.00161446 prot_P62095 [chloroplast] + 0.00152104 prot_P62100 [chloroplast] + 0.00138054 prot_P62109 [chloroplast] + 0.00172321 prot_P62113 [chloroplast] => O2, oxygen [chloroplast] + 4 H+, proton [thylakoidLumen] + 2 Plastoquinol-9 [chloroplast]
   Genes: ATTanz_1_CG10040 and ATTanz_1_CG10590 and ATTanz_1_CG10940 and ATTanz_1_CG11350 and ATTanz_1_1G15490 and ATTanz_1_1G42390 and ATTanz_1_1G59910 and ATTanz_1_1G70640 and ATTanz_1_2G14190 and ATTanz_1_2G29960 and ATTanz_1_3G30260 and ATTanz_1_4G14150 and ATTanz_1_5G66040 and AtCg00070 and AtCg00080 and AtCg00220 and AtCg00270 and AtCg00300 and AtCg00550 and AtCg00560 and AtCg00570 and AtCg00580 and AtCg00690 and AtCg00700

1251. photosystem II, EC 1.10.3.9
   2 H2O, water [chloroplast] + 4 H+, proton [chloroplast] + 4 Photon [chloroplast] + 2 Plastoquinone-9 [chloroplast] + 0.00847227 prot_G00024 [chloroplast] + 0.00585607 prot_G00137 [chloroplast] + 0.00852701 prot_G00232 [chloroplast] + 0.0043989 prot_G00284 [chloroplast] + 0.00411388 prot_G00503 [chloroplast] + 0.00354605 prot_G00579 [chloroplast] + 0.00334461 prot_G00816 [chloroplast] + 0.00747528 prot_G01199 [chloroplast] + 0.0106338 prot_G01365 [chloroplast] + 0.0170967 prot_G01639 [chloroplast] + 0.0266649 prot_G01696 [chloroplast] + 0.0118793 prot_G01726 [chloroplast] + 0.0033811 prot_G01765 [chloroplast] + 0.0144323 prot_P56761 [chloroplast] + 0.00342562 prot_P56779 [chloroplast] + 0.00150243 prot_P56781 [chloroplast] + 0.0025454 prot_P56782 [chloroplast] + 0.00239724 prot_P56790 [chloroplast] + 0.00163125 prot_P60129 [chloroplast] + 0.00139477 prot_P61839 [chloroplast] + 0.00161446 prot_P62095 [chloroplast] + 0.00152104 prot_P62100 [chloroplast] + 0.00138054 prot_P62109 [chloroplast] + 0.00172321 prot_P62113 [chloroplast] => O2, oxygen [chloroplast] + 4 H+, proton [thylakoidLumen] + 2 Plastoquinol-9 [chloroplast]
   Genes: ATTanz_1_CG10040 and ATTanz_1_CG10590 and ATTanz_1_CG10930 and ATTanz_1_CG11360 and ATTanz_1_1G15490 and ATTanz_1_1G42390 and ATTanz_1_1G59910 and ATTanz_1_1G70640 and ATTanz_1_2G14190 and ATTanz_1_2G29960 and ATTanz_1_3G30260 and ATTanz_1_4G14150 and ATTanz_1_5G66040 and AtCg00070 and AtCg00080 and AtCg00220 and AtCg00270 and AtCg00300 and AtCg00550 and AtCg00560 and AtCg00570 and AtCg00580 and AtCg00690 and AtCg00700

1252. photosystem II, EC 1.10.3.9
   2 H2O, water [chloroplast] + 4 H+, proton [chloroplast] + 4 Photon [chloroplast] + 2 Plastoquinone-9 [chloroplast] + 0.00847227 prot_G00024 [chloroplast] + 0.00585607 prot_G00137 [chloroplast] + 0.00852701 prot_G00232 [chloroplast] + 0.0043989 prot_G00284 [chloroplast] + 0.00411388 prot_G00503 [chloroplast] + 0.00354605 prot_G00579 [chloroplast] + 0.00334461 prot_G00816 [chloroplast] + 0.00747528 prot_G01199 [chloroplast] + 0.0106338 prot_G01365 [chloroplast] + 0.0118793 prot_G01589 [chloroplast] + 0.0170967 prot_G01601 [chloroplast] + 0.0033811 prot_G01636 [chloroplast] + 0.0266649 prot_G01698 [chloroplast] + 0.0144323 prot_P56761 [chloroplast] + 0.00342562 prot_P56779 [chloroplast] + 0.00150243 prot_P56781 [chloroplast] + 0.0025454 prot_P56782 [chloroplast] + 0.00239724 prot_P56790 [chloroplast] + 0.00163125 prot_P60129 [chloroplast] + 0.00139477 prot_P61839 [chloroplast] + 0.00161446 prot_P62095 [chloroplast] + 0.00152104 prot_P62100 [chloroplast] + 0.00138054 prot_P62109 [chloroplast] + 0.00172321 prot_P62113 [chloroplast] => O2, oxygen [chloroplast] + 4 H+, proton [thylakoidLumen] + 2 Plastoquinol-9 [chloroplast]
   Genes: ATTanz_1_CG10300 and ATTanz_1_CG10540 and ATTanz_1_CG11030 and ATTanz_1_CG11040 and ATTanz_1_1G15490 and ATTanz_1_1G42390 and ATTanz_1_1G59910 and ATTanz_1_1G70640 and ATTanz_1_2G14190 and ATTanz_1_2G29960 and ATTanz_1_3G30260 and ATTanz_1_4G14150 and ATTanz_1_5G66040 and AtCg00070 and AtCg00080 and AtCg00220 and AtCg00270 and AtCg00300 and AtCg00550 and AtCg00560 and AtCg00570 and AtCg00580 and AtCg00690 and AtCg00700

1253. photosystem II, EC 1.10.3.9
   2 H2O, water [chloroplast] + 4 H+, proton [chloroplast] + 4 Photon [chloroplast] + 2 Plastoquinone-9 [chloroplast] + 0.00847227 prot_G00024 [chloroplast] + 0.00585607 prot_G00137 [chloroplast] + 0.00852701 prot_G00232 [chloroplast] + 0.0043989 prot_G00284 [chloroplast] + 0.00411388 prot_G00503 [chloroplast] + 0.00354605 prot_G00579 [chloroplast] + 0.00334461 prot_G00816 [chloroplast] + 0.00747528 prot_G01199 [chloroplast] + 0.0106338 prot_G01365 [chloroplast] + 0.0033811 prot_G01636 [chloroplast] + 0.0170967 prot_G01673 [chloroplast] + 0.0118793 prot_G01706 [chloroplast] + 0.014829 prot_G01779 [chloroplast] + 0.0144323 prot_P56761 [chloroplast] + 0.00342562 prot_P56779 [chloroplast] + 0.00150243 prot_P56781 [chloroplast] + 0.0025454 prot_P56782 [chloroplast] + 0.00239724 prot_P56790 [chloroplast] + 0.00163125 prot_P60129 [chloroplast] + 0.00139477 prot_P61839 [chloroplast] + 0.00161446 prot_P62095 [chloroplast] + 0.00152104 prot_P62100 [chloroplast] + 0.00138054 prot_P62109 [chloroplast] + 0.00172321 prot_P62113 [chloroplast] => O2, oxygen [chloroplast] + 4 H+, proton [thylakoidLumen] + 2 Plastoquinol-9 [chloroplast]
   Genes: ATTanz_1_CG10190 and ATTanz_1_CG10430 and ATTanz_1_CG11040 and ATTanz_1_CG11250 and ATTanz_1_1G15490 and ATTanz_1_1G42390 and ATTanz_1_1G59910 and ATTanz_1_1G70640 and ATTanz_1_2G14190 and ATTanz_1_2G29960 and ATTanz_1_3G30260 and ATTanz_1_4G14150 and ATTanz_1_5G66040 and AtCg00070 and AtCg00080 and AtCg00220 and AtCg00270 and AtCg00300 and AtCg00550 and AtCg00560 and AtCg00570 and AtCg00580 and AtCg00690 and AtCg00700